Pathway: Glycolysis / Gluconeogenesis - Wolbachia endosymbiont of Ceratosolen solmsi
KEGG pathway weno00010
Organism: Wolbachia endosymbiont of Ceratosolen solmsi (Prokaryotes > Bacteria > Alphaproteobacteria > Wolbachia)
The steps and any description are KEGG's general ones. This genome's genes are matched to them by orthology.
Only part of this genome's gene assignments is listed here.
Class: Metabolism > Carbohydrate metabolism

## Reactions
D-Glyceraldehyde 3-phosphate <=> 3-Phospho-D-glyceroyl phosphate. D-Glyceraldehyde 3-phosphate + Orthophosphate + NAD+ <=> 3-Phospho-D-glyceroyl phosphate + NADH + H+ (R01061, EC 1.2.1.12). Catalysed by glyceraldehyde 3-phosphate dehydrogenase (phosphorylating): HUB95_03400.
2-Phospho-D-glycerate <=> Phosphoenolpyruvate. 2-Phospho-D-glycerate <=> Phosphoenolpyruvate + H2O (R00658, EC 4.2.1.11). Catalysed by enolase 1/2/3: eno (HUB95_03625).
D-Fructose 1,6-bisphosphate => D-Fructose 6-phosphate. D-Fructose 1,6-bisphosphate + H2O <=> D-Fructose 6-phosphate + Orthophosphate (R00762, EC 3.1.3.11). Catalysed by fructose-1,6-bisphosphatase II: glpX (HUB95_02240).
Pyruvate + Thiamin diphosphate => 2-(alpha-Hydroxyethyl)thiamine diphosphate. Pyruvate + Thiamin diphosphate <=> 2-(alpha-Hydroxyethyl)thiamine diphosphate + CO2 (R00014, EC 1.2.4.1). Catalysed by pyruvate dehydrogenase E1 component subunit alpha: pdhA (HUB95_03230).
2-(alpha-Hydroxyethyl)thiamine diphosphate + Enzyme N6-(lipoyl)lysine <=> [Dihydrolipoyllysine-residue acetyltransferase] S-acetyldihydrolipoyllysine + Thiamin diphosphate (R03270, EC 1.2.4.1). Catalysed by pyruvate dehydrogenase E1 component subunit alpha: pdhA.
[Dihydrolipoyllysine-residue acetyltransferase] S-acetyldihydrolipoyllysine <=> Acetyl-CoA + Enzyme N6-(dihydrolipoyl)lysine. Acetyl-CoA + Enzyme N6-(dihydrolipoyl)lysine <=> CoA + [Dihydrolipoyllysine-residue acetyltransferase] S-acetyldihydrolipoyllysine (R02569, EC 2.3.1.12). Catalysed by pyruvate dehydrogenase E2 component (dihydrolipoyllysine-residue acetyltransferase): HUB95_00905.
Enzyme N6-(dihydrolipoyl)lysine <=> Enzyme N6-(lipoyl)lysine. Enzyme N6-(dihydrolipoyl)lysine + NAD+ <=> Enzyme N6-(lipoyl)lysine + NADH + H+ (R07618, EC 1.8.1.4). Catalysed by dihydrolipoyl dehydrogenase: lpdA (HUB95_01955), lpdA (HUB95_04325).
